Pyrimidine metabolism in Clostridiales bacterium VE202-01
Subsystem of 1232438.0 (lanl/friendlyNets), a genome-scale metabolic model of Clostridiales bacterium VE202-01. It holds 52 reactions and 26 genes.
The model file names no subsystems; reactions are grouped by the subsystem or pathway that their identifiers have in BiGG, VMH, KEGG or MetaCyc, so a group may be only a fragment of its pathway.

1. ATP:CMP phosphotransferase, EC 2.7.4.14, 2.7.4.25
   ATP + CMP + H+ <-> ADP + CDP  (cytosol)
   Genes: MCX7951980.1

2. ATP:CDP phosphotransferase, EC 2.7.4.6
   ATP + CDP <-> ADP + CTP  (cytosol)
   Genes: MCX7950910.1

3. 2'-Deoxyuridine 5'-triphosphate:oxydized-thioredoxin 2'-oxidoreductase, EC 1.17.4.2
   CTP + trdrd -> trdox + H2O + dCTP  (cytosol)
   Genes: MCX7950805.1

4. ATP:dCDP phosphotransferase, EC 2.7.4.6
   dCDP + ATP <-> dCTP + ADP  (cytosol)
   Genes: MCX7950910.1

5. dCTP:cytidine 5'-phosphotransferase, EC 2.7.1.48
   Cytidine + dCTP <-> CMP + H+ + dCDP  (cytosol)
   Genes: MCX7951149.1 or MCX7951110.1

6. ATP:dCMP phosphotransferase, EC 2.7.4.14, 2.7.4.25
   dCMP + ATP + H+ <-> ADP + dCDP  (cytosol)
   Genes: MCX7951980.1

7. dCTP:uridine 5'-phosphotransferase, EC 2.7.1.48
   Uridine + dCTP <-> H+ + UMP + dCDP  (cytosol)
   Genes: MCX7951149.1 or MCX7951110.1

8. dATP:uridine 5'-phosphotransferase, EC 2.7.1.48
   dATP + Uridine <-> dADP + H+ + UMP  (cytosol)
   Genes: MCX7951149.1 or MCX7951110.1

9. Uridine 5'-monophosphate phosphohydrolase, EC 3.1.3.5
   H2O + UMP -> Phosphate + Uridine  (cytosol)
   Genes: MCX7951049.1 or MCX7951984.1

10. dTTP:uridine 5'-phosphotransferase, EC 2.7.1.48
   TTP + Uridine -> dTDP + H+ + UMP  (cytosol)
   Genes: MCX7951149.1 or MCX7951110.1

11. dGTP:uridine 5'-phosphotransferase, EC 2.7.1.48
   dGTP + Uridine <-> H+ + UMP + dGDP  (cytosol)
   Genes: MCX7951149.1 or MCX7951110.1

12. dUTP:uridine 5'-phosphotransferase, EC 2.7.1.48
   Uridine + dUTP <-> H+ + UMP + dUDP  (cytosol)
   Genes: MCX7951149.1 or MCX7951110.1

13. ITP:uridine 5'-phosphotransferase, EC 2.7.1.48
   ITP + Uridine <-> H+ + IDP + UMP  (cytosol)
   Genes: MCX7951149.1

14. ITP:cytidine 5'-phosphotransferase, EC 2.7.1.48
   ITP + Cytidine <-> IDP + CMP + H+  (cytosol)
   Genes: MCX7951149.1

15. ATP:UMP phosphotransferase, EC 2.7.4.14, 2.7.4.22, 2.7.4.4
   ATP + H+ + UMP -> ADP + UDP  (cytosol)

16. dUTP:cytidine 5'-phosphotransferase, EC 2.7.1.48
   dUTP + Cytidine <-> dUDP + CMP + H+  (cytosol)
   Genes: MCX7951149.1 or MCX7951110.1

17. ATP:dUDP phosphotransferase, EC 2.7.4.6
   ATP + dUDP <-> ADP + dUTP  (cytosol)
   Genes: MCX7950910.1

18. dUTP nucleotidohydrolase, EC 3.6.1.19, 3.6.1.23
   H2O + dUTP -> PPi + 2 H+ + dUMP  (cytosol)
   Genes: MCX7951792.1

19. ATP:dUMP phosphotransferase, EC 2.7.4.4, 2.7.4.9
   ATP + H+ + dUMP <-> ADP + dUDP  (cytosol)
   Genes: MCX7950510.1

20. 2'-Deoxyuridine 5'-monophosphate phosphohydrolase, EC 3.1.3.5
   H2O + dUMP -> Phosphate + Deoxyuridine  (cytosol)
   Genes: MCX7951984.1 or MCX7951049.1 or MCX7951984.1

21. ATP:deoxyuridine 5'-phosphotransferase, EC 2.7.1.21
   ATP + Deoxyuridine -> ADP + H+ + dUMP  (cytosol)
   Genes: MCX7951594.1

22. deoxyuridine:orthophosphate 2-deoxy-D-ribosyltransferase, EC 2.4.2.1, 2.4.2.23, 2.4.2.3
   Phosphate + Deoxyuridine <-> Uracil + deoxyribose-1-phosphate  (cytosol)
   Genes: MCX7951298.1

23. uracil hydro-lyase (adding D-ribose 5-phosphate;pseudouridine-5'-phosphate-forming), EC 3.2.-.-, 4.2.1.70
   Uracil + ribose-5-phosphate -> H2O + Pseudouridine 5'-phosphate  (cytosol)
   Genes: MCX7951075.1

24. UMP:diphosphate phospho-alpha-D-ribosyltransferase, EC 2.4.2.9
   Uracil + PRPP -> PPi + H+ + UMP  (cytosol)
   Genes: MCX7951448.1

25. dGTP:cytidine 5'-phosphotransferase, EC 2.7.1.48
   dGTP + Cytidine <-> CMP + H+ + dGDP  (cytosol)
   Genes: MCX7951149.1 or MCX7951110.1

26. ATP:dTDP phosphotransferase, EC 2.7.4.6
   ATP + dTDP <-> ADP + TTP  (cytosol)
   Genes: MCX7950910.1

27. dTTP:cytidine 5'-phosphotransferase, EC 2.7.1.48
   TTP + Cytidine -> CMP + H+ + dTDP  (cytosol)
   Genes: MCX7951149.1 or MCX7951110.1

28. ATP:dTMP phosphotransferase, EC 2.7.4.12, 2.7.4.13, 2.7.4.9
   ATP + H+ + dTMP <-> ADP + dTDP  (cytosol)
   Genes: MCX7950510.1

29. UTP:uridine 5'-phosphotransferase, EC 2.7.1.48
   UTP + Uridine -> UDP + H+ + UMP  (cytosol)
   Genes: MCX7951149.1 or MCX7951110.1

30. GTP:uridine 5'-phosphotransferase, EC 2.7.1.48
   GTP + Uridine -> GDP + H+ + UMP  (cytosol)
   Genes: MCX7951149.1

31. ATP:uridine 5'-phosphotransferase, EC 2.7.1.48
   ATP + Uridine -> ADP + H+ + UMP  (cytosol)
   Genes: MCX7951149.1

32. dATP:cytidine 5'-phosphotransferase, EC 2.7.1.48
   dATP + Cytidine <-> CMP + H+ + dADP  (cytosol)
   Genes: MCX7951149.1 or MCX7951110.1

33. NADPH:oxidized-thioredoxin oxidoreductase, EC 1.6.4.5, 1.8.1.9
   NADPH + H+ + trdox <-> NADP + trdrd  (cytosol)
   Genes: MCX7951847.1

34. 2'-Deoxyuridine 5'-triphosphate:oxydized-thioredoxin 2'-oxidoreductase, EC 1.17.4.2
   UTP + trdrd -> H2O + dUTP + trdox  (cytosol)
   Genes: MCX7950805.1

35. ATP:2'-deoxy-5-hydroxymethylcytidine-5'-diphosphate phosphotransferase, EC 2.7.4.6
   2'-Deoxy-5-hydroxymethylcytidine-5'-diphosphate + ATP -> 2'-Deoxy-5-hydroxymethylcytidine-5'-triphosphate + ADP  (cytosol)
   Genes: MCX7950910.1

36. 2'-Deoxycytidine 5'-monophosphate phosphohydrolase, EC 3.1.3.-, 3.1.3.5
   H2O + dCMP -> Deoxycytidine + Phosphate  (cytosol)
   Genes: MCX7951049.1 or MCX7951984.1

37. dCMP aminohydrolase, EC 3.5.4.12
   H2O + H+ + dCMP -> dUMP + NH3  (cytosol)
   Genes: MCX7951449.1

38. (S)-Dihydroorotate amidohydrolase, EC 3.5.2.3
   S-Dihydroorotate + H2O <-> N-Carbamoyl-L-aspartate + H+  (cytosol)
   Genes: MCX7950535.1

39. ATP:pseudouridine 5'-phosphotransferase, EC 2.7.1.83
   Pseudouridine + ATP -> Pseudouridine 5'-phosphate + ADP + H+  (cytosol)
   Genes: MCX7951074.1

40. Cytidine-5'-monophosphate phosphohydrolase, EC 3.1.3.5, 3.1.3.91
   H2O + CMP -> Phosphate + Cytidine  (cytosol)
   Genes: MCX7951049.1 or MCX7951984.1

41. GTP:cytidine 5'-phosphotransferase, EC 2.7.1.-, 2.7.1.48
   GTP + Cytidine -> GDP + CMP + H+  (cytosol)
   Genes: MCX7951149.1

42. ATP:cytidine 5'-phosphotransferase, EC 2.7.1.-, 2.7.1.213, 2.7.1.48
   ATP + Cytidine -> ADP + CMP + H+  (cytosol)
   Genes: MCX7951149.1

43. UTP:cytidine 5'-phosphotransferase, EC 2.7.1.48
   UTP + Cytidine -> UDP + CMP + H+  (cytosol)
   Genes: MCX7951149.1

44. P1,P4-bis(5'-uridyl)-tetraphosphate uridylohydrolase, EC 3.6.1.17
   UppppU + H2O -> UTP + H+ + UMP  (cytosol)
   Genes: MCX7950442.1

45. ATP:UDP phosphotransferase, EC 2.7.4.6
   ATP + UDP <-> ADP + UTP  (cytosol)
   Genes: MCX7950910.1

46. hydrogen-carbonate:L-glutamine amido-ligase (ADP-forming, carbamate-phosphorylating), EC 6.3.5.5
   H2O + 2 ATP + L-Glutamine + H2CO3 -> 2 ADP + Phosphate + L-Glutamate + 2 H+ + Carbamoylphosphate  (cytosol)
   Genes: MCX7951022.1 and MCX7951021.1

47. Carbamoyl-phosphate:L-aspartate carbamoyltransferase, EC 2.1.3.2
   Carbamoylphosphate + L-Aspartate -> Phosphate + H+ + N-Carbamoyl-L-aspartate  (cytosol)
   Genes: MCX7950536.1

48. (S)-dihydroorotate:NAD+ oxidoreductase, EC 1.3.1.14, 1.3.3.2
   NAD + S-Dihydroorotate <-> NADH + H+ + Orotate  (cytosol)
   Genes: MCX7951871.1 or MCX7950533.1 or MCX7951870.1

49. Orotidine-5'-phosphate:diphosphate phospho-alpha-D-ribosyl-transferase, EC 2.4.2.10
   Orotate + PRPP -> PPi + H+ + Orotidylic acid  (cytosol)
   Genes: MCX7951869.1

50. orotidine-5'-phosphate carboxy-lyase (UMP-forming), EC 4.1.1.23
   Orotidylic acid + H+ -> UMP + CO2  (cytosol)
   Genes: MCX7950534.1

51. Thymidylate 5'-phosphohydrolase, EC 3.1.3.35, 3.1.3.5
   dTMP + H2O -> Phosphate + Thymidine  (cytosol)
   Genes: MCX7951049.1 or MCX7951984.1

52. ATP:thymidine 5'-phosphotransferase, EC 2.7.1.21
   ATP + Thymidine -> ADP + H+ + dTMP  (cytosol)
   Genes: MCX7951594.1

Genes: MCX7951980.1, MCX7950910.1, MCX7951149.1, MCX7951110.1, MCX7951049.1, MCX7951984.1, MCX7950805.1, MCX7950534.1, MCX7951449.1, MCX7951869.1, MCX7950535.1, MCX7951074.1, MCX7951594.1, MCX7951075.1, MCX7951448.1, MCX7950536.1, MCX7950442.1, MCX7951022.1, MCX7951021.1, MCX7951871.1, MCX7950533.1, MCX7951870.1, MCX7950510.1, MCX7951298.1, MCX7951792.1, MCX7951847.1